One subsystem of AGORA2 Salmonella enterica subsp enterica serovar Newport str CVM 19567, a genome-scale metabolic model of Salmonella enterica subsp enterica serovar Newport str CVM 19567, version 2.01: 16 reactions and 27 genes.

1. 5-Hydroxy-L-Tryptophan Decarboxy-Lyase, EC 4.1.1.28
   5-hydroxy-L-tryptophan + H+ -> CO2 + Serotonin  (cytosol)
   Genes: WP_001005548.1 or SEEN567_RS43865

2. 5-Hydroxykynurenamine Decarboxy-Lyase, EC 4.1.1.28
   5-hydroxykynurenine + H+ -> 5-Hydroxykynurenamine + CO2  (cytosol)
   Genes: SEEN567_RS43865 or WP_001005548.1

3. Acetyl Coenzyme A C-Acetyltransferase, EC 2.3.1.9
   2 Acetyl-CoA <-> Acetoacetyl-CoA + CoA  (cytosol)
   Genes: (SEEN567_RS31945 or WP_001248130.1 or WP_000438778.1 or SEEN567_RS43105) or (SEEN567_RS31945 or SEEN567_RS43105 or SEEN567_RS30040 or WP_000665977.1)

4. anthranilate synthase, EC 4.1.3.27
   chorismate + L-glutamine -> anthranilate + L-glutamate + H+ + Pyruvate  (cytosol)
   Genes: 796735.3.2050_2_5.peg or 796735.3.2051_1.peg

5. anthranilate phosphoribosyltransferase, EC 2.4.2.18
   anthranilate + 5-Phospho-alpha-D-ribose 1-diphosphate -> Diphosphate + N-(5-Phospho-D-ribosyl)anthranilate  (cytosol)
   Genes: 796735.3.2050_2_5.peg

6. phosphoribosylanthranilate isomerase, EC 5.3.1.24
   N-(5-Phospho-D-ribosyl)anthranilate <-> 1-(2-Carboxyphenylamino)-1-deoxy-D-ribulose 5-phosphate  (cytosol)
   Genes: 796735.3.2049_9_6.peg

7. indole-3-glycerol-phosphate synthase, EC 4.1.1.48
   1-(2-Carboxyphenylamino)-1-deoxy-D-ribulose 5-phosphate + H+ -> C-(3-Indolyl)-glycerol 3-phosphate + CO2 + H2O  (cytosol)
   Genes: 796735.3.2049_9_6.peg

8. tryptophan synthase (indoleglycerol phosphate), EC 4.2.1.20
   C-(3-Indolyl)-glycerol 3-phosphate + L-serine -> Glyceraldehyde 3-phosphate + H2O + L-tryptophan  (cytosol)
   Genes: 796735.3.2047_10.peg or 796735.3.2048_11.peg

9. (1S,2R)-1-C-(indol-3-yl)glycerol 3-phosphate, EC 4.2.1.20
   C-(3-Indolyl)-glycerol 3-phosphate <-> Glyceraldehyde 3-phosphate + Indole  (cytosol)
   Genes: (SEEN567_RS33000 and SEEN567_RS33005) or SEEN567_RS41335

10. tryptophan synthase (indole), EC 4.2.1.122, 4.2.1.20
   Indole + L-serine -> H2O + L-tryptophan  (cytosol)
   Genes: (SEEN567_RS33005 and SEEN567_RS33000) or SEEN567_RS41335

11. L-Tryptophan Decarboxy-Lyase, EC 4.1.1.28
   H+ + L-tryptophan -> CO2 + Tryptamine  (cytosol)
   Genes: WP_001005548.1 or SEEN567_RS43865

12. anthranilate synthase 2, EC 4.1.3.27
   chorismate + Ammonium -> anthranilate + H2O + H+ + Pyruvate  (cytosol)
   Genes: (SEEN567_RS33020 and SEEN567_RS33015) or (WP_000052223.1 or SEEN567_RS41355)

13. 5-(2-Formylethyl)-4,6-dihydroxypicolinate: NADP+ Oxidoreductase
   5-(beta-Formylethyl)-4,6-dihydroxypicolinate + H2O + NADP+ <-> 5-(beta-Carboxyethyl)-4,6-dihydroxypicolinate + 2 H+ + NADPH  (cytosol)
   Genes: WP_000799940.1 or WP_001289141.1 or SEEN567_RS37180

14. 5-(2-Formylethyl)-4,6-dihydroxypicolinate: NAD+ Oxidoreductase
   5-(beta-Formylethyl)-4,6-dihydroxypicolinate + H2O + NAD+ <-> 5-(beta-Carboxyethyl)-4,6-dihydroxypicolinate + 2 H+ + NADH  (cytosol)
   Genes: SEEN567_RS37180 or WP_001289141.1 or WP_000799940.1

15. Catalase, EC 1.11.1.6
   2 3-hydroxyanthranilate + 4 O2 -> Cinnavalininate + 2 Hydrogen peroxide + 4 H+ + 2 superoxide  (cytosol)
   Genes: WP_000019089.1 or SEEN567_RS35905 or SEEN567_RS43925

16. Picolinic Acid Decarboxylase, EC 4.1.1.45
   cis,cis-2-amino-3-(3-oxoprop-1-enyl)but-2-enedioate + H+ -> 2-aminomuconate 6-semialdehyde(1-) + CO2  (cytosol)
   Genes: WP_001265689.1

Subsystem: Tryptophan metabolism